Generated by homology with MetaCyc database (JunGeng/Microbiota-D3): inosine-5'-phosphate biosynthesis II
Organism: Clostridium sp. HGF2
5 reactions and 4 genes.

- IMP + H2O <-> 5-formamido-1-(5-phospho-D-ribosyl)-imidazole-4-carboxamide in the system. inosine monophosphate cyclohydrolase;IMP cyclohydrolase (EC 3.5.4.10), encoded by WP_008818062.1. Rhea 18448; KEGG R01127.
- 5-amino-1-(5-phospho-D-ribosyl)imidazole-4-carboxamide + FORMYL-THF-GLU-N <-> 5-formamido-1-(5-phospho-D-ribosyl)-imidazole-4-carboxamide + H4PteGlun in the system. phosphoribosylaminoimidazolecarboxamide formyltransferase;AICAR transformylase;aminoimidazole carboxamide ribonucleotide formyltransferase (EC 2.1.2.3), encoded by WP_008818062.1. Rhea 22195; KEGG R04560.
- 5-amino-1-(5-phospho-D-ribosyl)imidazole-4-carboxylate + 2 H+ <-> 5-amino-1-(5-phospho-beta-D-ribosyl)imidazole + CO2 in the system. phosphoribosylaminoimidazole carboxylase (EC 4.1.1.21), encoded by WP_002606742.1. Rhea 10794; KEGG R04209.
- ATP + L-aspartate + 5-amino-1-(5-phospho-D-ribosyl)imidazole-4-carboxylate -> ADP + 5'-phosphoribosyl-4-(N-succinocarboxamide)-5-aminoimidazole + H+ + phosphate in the system. phosphoribosylaminoimidazole-succinocarboxamide synthase;phosphoribosylamidoimidazole-succinocarboxamide synthetase (EC 6.3.2.6), encoded by WP_002609047.1. Rhea 22628; KEGG R04591.
- 5'-phosphoribosyl-4-(N-succinocarboxamide)-5-aminoimidazole <-> 5-amino-1-(5-phospho-D-ribosyl)imidazole-4-carboxamide + fumarate in the system. adenylosuccinate lyase;SAICAR lyase;5'-phosphoribosyl-4-(N-succinocarboxamide)-5-aminoimidazole lyase (EC 4.3.2.2), encoded by WP_008817231.1. Rhea 23923; KEGG R04559.